One subsystem of Roseburia_intestinalis_L1-82_fna_assembly_RAST_fbamodel_SEED_model (hzauzqy/Exogenous-Nutrients), a genome-scale metabolic model of Roseburia intestinalis: 3 reactions and 4 genes.
The model file names no subsystems; reactions are grouped by the subsystem or pathway that their identifiers have in BiGG, VMH, KEGG or MetaCyc, so a group may be only a fragment of its pathway.

1. O-Phospho-4-hydroxy-L-threonine phospho-lyase (adding water), EC 4.2.3.1
   H2O + 4-(Phosphonooxy)-threonine → Phosphate + 4-Hydroxy-L-threonine  (cytosol_0)
   Genes: COBRAProtein624 [Roseburia_intestinalis_L1-82.fna_assembly.RAST.CDS.2202]

2. Pyridoxal 5 phosphate synthase
   D-Ribulose5-phosphate + Glyceraldehyde3-phosphate + L-Glutamine → H+ + 3 H2O + Phosphate + L-Glutamate + Pyridoxal phosphate  (cytosol_0)
   Genes: COBRAProtein714 [Roseburia_intestinalis_L1-82.fna_assembly.RAST.CDS.3905] or COBRAProtein715 [Roseburia_intestinalis_L1-82.fna_assembly.RAST.CDS.3906]

3. O-Phospho-4-hydroxy-L-threonine:2-oxoglutarate aminotransferase, EC 2.6.1.52
   2-Oxoglutarate + 4-(Phosphonooxy)-threonine ⇌ L-Glutamate + 2-Oxo-3-hydroxy-4-phosphobutanoate  (cytosol_0)
   Genes: COBRAProtein756 [Roseburia_intestinalis_L1-82.fna_assembly.RAST.CDS.3061]

Subsystem: Vitamin B6 metabolism